Glycolysis/gluconeogenesis in Escherichia coli O26 H11 str CVM10030
Subsystem of AGORA2 Escherichia coli O26 H11 str CVM10030, a genome-scale metabolic model of Escherichia coli O26 H11 str CVM10030, version 2.01. It holds 33 reactions and 41 genes.

reaction | equation | compartment | EC | gene rule | PMID
6-phospho-beta-glucosidase | H2O + Salicin 6-phosphate → 2-(Hydroxymethyl)phenol + D-Glucose 6-phosphate | cytosol | 3.2.1.86 | BC46_RS00895 or BC46_RS01715 or BC46_RS11305 | -
alpha-D-Glucose 6-phosphate ketol-isomerase | D-Glucose 6-phosphate ⇌ beta-D-glucose 6-phosphate | cytosol | 5.3.1.9 | BC46_RS10580 | -
beta-D-Glucose 6-phosphate ketol-isomerase | beta-D-glucose 6-phosphate ⇌ D-Fructose 6-phosphate | cytosol | 5.3.1.9 | BC46_RS10580 | -
Phosphofructokinase | ATP + D-Fructose 6-phosphate → ADP + D-Fructose 1,6-bisphosphate + H+ | cytosol | 2.7.1.11 | 1165952.3.3029_22.peg or 1165952.3.492_23.peg | -
Fructose-Bisphosphate Aldolase | D-Fructose 1,6-bisphosphate ⇌ Dihydroxyacetone phosphate + Glyceraldehyde 3-phosphate | cytosol | 4.1.2.13 | 1165952.3.2030_5.peg or 1165952.3.2587_4.peg | -
Triose-Phosphate Isomerase | Dihydroxyacetone phosphate ⇌ Glyceraldehyde 3-phosphate | cytosol | 5.3.1.1 | 1165952.3.3032_45.peg | -
Glyceraldehyde-3-Phosphate Dehydrogenase | Glyceraldehyde 3-phosphate + NAD+ + phosphate ⇌ 3-Phospho-D-glyceroyl phosphate + H+ + NADH | cytosol | 1.2.1.12, 1.2.1.59 | 1165952.3.2401_11.peg | -
Acylphosphatase | 3-Phospho-D-glyceroyl phosphate + H2O → 3-Phospho-D-glycerate + H+ + phosphate | cytosol | 3.6.1.7 | BC46_RS02930 | -
Phosphoglycerate Kinase | 3-Phospho-D-glycerate + ATP ⇌ 3-Phospho-D-glyceroyl phosphate + ADP | cytosol | 2.7.2.3 | 1165952.3.2031_30.peg | -
Phosphoglycerate Mutase | D-Glycerate 2-phosphate ⇌ 3-Phospho-D-glycerate | cytosol | 5.4.2.1, 5.4.2.11, 5.4.2.12 | 1165952.3.1816_33.peg or 1165952.3.4233_33.peg | -
Fructose-Bisphosphatase | D-Fructose 1,6-bisphosphate + H2O → D-Fructose 6-phosphate + phosphate | cytosol | 3.1.3.11 | 1165952.3.1564_8.peg or 1165952.3.2040_10.peg or 1165952.3.3038_10.peg | -
Glucose-6-Phosphate Isomerase | D-Glucose 6-phosphate ⇌ D-Fructose 6-phosphate | cytosol | 5.3.1.9 | 1165952.3.3389_27.peg | -
phosphoglucomutase | beta D-Glucose 1-phosphate ⇌ beta-D-glucose 6-phosphate | cytosol | 5.4.2.2 | BC46_RS25635 | -
Phosphoglucomutase | D-Glucose 1-phosphate ⇌ D-Glucose 6-phosphate | cytosol | 5.4.2.2, 5.4.2.5, 5.4.2.8 | BC46_RS06760 | -
Salicin 6 phosphate glucohydrolase | H2O + Salicin 6-phosphate → 2-(Hydroxymethyl)phenol + beta-D-glucose 6-phosphate | cytosol | 3.2.1.86 | BC46_RS05430 or (BC46_RS01715 or BC46_RS00895 or BC46_RS11305) | -
Arbutin 6-phosphate glucohydrolase | Arbutin 6-phosphate + H2O → D-Glucose 6-phosphate + Hydroquinone | cytosol | 3.2.1.86 | BC46_RS11305 or BC46_RS01715 or BC46_RS00895 | -
Arbutin 6-phosphate glucohydrolase | Arbutin 6-phosphate + H2O → beta-D-glucose 6-phosphate + Hydroquinone | cytosol | 3.2.1.86 | BC46_RS05430 or (BC46_RS11305 or BC46_RS01715 or BC46_RS00895) | -
Acetyl Coenzyme A Synthetase | Acetate + ATP + CoA → Acetyl-CoA + AMP + Diphosphate | cytosol | 6.2.1.1 | BC46_RS10340 | -
pyruvate dehydrogenase (dihydrolipoamide) reversible | S-Acetyldihydrolipoamide + CoA ⇌ Acetyl-CoA + dihydrolipoamide | cytosol | 2.3.1.12 | BC46_RS22535 | -
pyruvate dehydrogenase (dihydrolipoamide dehydrogenase) | dihydrolipoamide + NAD+ → H+ + lipoamide + NADH | cytosol | 1.8.1.4 | BC46_RS22530 or BC46_RS22530 or BC46_RS07590 | -
alcohol dehydrogenase (ethanol) | Ethanol + NAD+ ⇌ Acetaldehyde + H+ + NADH | cytosol | 1.1.1.1, 1.1.1.71 | BC46_RS09020 or BC46_RS07465 or BC46_RS13040 or BC46_RS02355 or BC46_RS03215 | -
6-phospho-beta-glucosidase | 6-Phospho-beta-D-glucosyl-(1,4)-D-glucose + H2O → D-Glucose 6-phosphate + D-glucose | cytosol | 3.2.1.86 | BC46_RS00895 or BC46_RS01715 or BC46_RS11305 | -
aldose 1-epimerase (glucose), reversible | beta D-glucose ⇌ D-glucose | cytosol | 5.1.3.3 | BC46_RS06290 | -
Hexokinase (D-Glucose:ATP) | ATP + D-glucose → ADP + D-Glucose 6-phosphate + H+ | cytosol | 2.7.1.1, 2.7.1.2 | BC46_RS12825 | -
Enolase | D-Glycerate 2-phosphate ⇌ H2O + Phosphoenolpyruvate | cytosol | 4.2.1.11 | 1165952.3.4340_3.peg | -
Pyruvate Kinase | ADP + H+ + Phosphoenolpyruvate → ATP + Pyruvate | cytosol | 2.7.1.40 | 1165952.3.3749_36.peg or 1165952.3.541_36.peg | -
L-Lactate Dehydrogenase | L-lactate + NAD+ ⇌ H+ + NADH + Pyruvate | cytosol | 1.1.1.27 | BC46_RS17955 | -
phosphoenolpyruvate synthase | ATP + H2O + Pyruvate → AMP + 2 H+ + Phosphoenolpyruvate + phosphate | cytosol | 2.7.9.2 | BC46_RS24850 | -
fructose-1-phosphate kinase | ATP + D-Fructose 1-phosphate → ADP + D-Fructose 1,6-bisphosphate + H+ | cytosol | 2.7.1.56 | BC46_RS15370 and unknown gene | -
Glucose-1-phosphatase, irreversible | D-Glucose 1-phosphate + H2O → D-glucose + phosphate | cytosol | - | BC46_RS05215 | -
glucose-1-phosphate adenylyltransferase | ATP + D-Glucose 1-phosphate + H+ → ADP alpha-D-glucoside(2-) + Diphosphate | cytosol | 2.7.7.27 | unknown gene and BC46_RS14030 | -
ATPD-glucose 6-phosphotransferase | ATP + beta D-glucose → ADP + beta-D-glucose 6-phosphate + H+ | cytosol | 2.7.1.1 | BC46_RS12825 | -
Phosphofructokinase | ATP + D-Tagatose 6-phosphate → ADP + H+ + D-Tagatose 1,6-biphosphate | cytosol | 2.7.1.11 | (unknown gene and BC46_RS15370) or BC46_RS12450 | -

Genes: BC46_RS00895, BC46_RS01715, BC46_RS11305, BC46_RS05430, BC46_RS10340, BC46_RS02930, BC46_RS09020, BC46_RS07465, BC46_RS13040, BC46_RS02355, BC46_RS03215, 1165952.3.4340_3.peg, 1165952.3.2030_5.peg, 1165952.3.2587_4.peg, 1165952.3.1564_8.peg, 1165952.3.2040_10.peg, 1165952.3.3038_10.peg, BC46_RS15370, BC46_RS05215, BC46_RS10580, BC46_RS06290, 1165952.3.2401_11.peg, BC46_RS14030, BC46_RS12825, BC46_RS17955, BC46_RS22535, BC46_RS22530, BC46_RS07590, 1165952.3.3029_22.peg, 1165952.3.492_23.peg, BC46_RS12450, 1165952.3.3389_27.peg, 1165952.3.2031_30.peg, 1165952.3.1816_33.peg, 1165952.3.4233_33.peg, BC46_RS06760, BC46_RS25635, BC46_RS24850, 1165952.3.3749_36.peg, 1165952.3.541_36.peg, 1165952.3.3032_45.peg